L-isoleucine biosynthesis III in an organism or community that the file does not name
Subsystem of GCA_000024945.1 (dienerlab/2026_strain_course), a genome-scale metabolic model of an organism or community that the file does not name. It holds 22 reactions and 9 genes.

1. methyloxaloacetate carboxy-lyase (2-oxobutanoate-forming) (rxn00736_c0), EC 4.1.1.112
   H+ + Methyloxaloacetate => CO2 + 2-Oxobutyrate  (cytosol)
   Genes: CP001820_1_1241 or CP001820_1_397 or CP001820_1_753
   KEGG R00995; MetaNetX MNXR106780

2. (S)-2-Aceto-2-hydroxybutanoate pyruvate-lyase (carboxylating) (rxn03194_c0), EC 2.2.1.6
   2-Hydroxyethyl-ThPP + 2-Oxobutyrate <=> TPP + 2-Aceto-2-hydroxybutanoate  (cytosol)
   Genes: CP001820_1_1314 or CP001820_1_1440 or CP001820_1_956

3. pyruvate:thiamin diphosphate acetaldehydetransferase (decarboxylating) (rxn00011_c0), EC 2.2.1.6
   H+ + Pyruvate + TPP => CO2 + 2-Hydroxyethyl-ThPP  (cytosol)
   Genes: CP001820_1_1314 or CP001820_1_1440 or CP001820_1_956
   KEGG R00014; MetaNetX MNXR102428

4. 2-Acetolactate pyruvate-lyase (carboxylating) (rxn02185_c0), EC 2.2.1.6
   ALCTT + TPP <=> Pyruvate + 2-Hydroxyethyl-ThPP  (cytosol)
   Genes: CP001820_1_1314 or CP001820_1_1440 or CP001820_1_956
   KEGG R03050; MetaNetX MNXR107912

5. pyruvate:pyruvate acetaldehydetransferase (decarboxylating) (rxn00003_c0), EC 2.2.1.6
   H+ + 2 Pyruvate => CO2 + ALCTT  (cytosol)
   Genes: CP001820_1_1314 or CP001820_1_1440 or CP001820_1_956
   KEGG R00006; MetaNetX MNXR106335

6. 2,3-Dihydroxy-3-methylbutanoate:NADP+ oxidoreductase (isomerizing) (rxn02186_c0), EC 1.1.1.86
   H+ + ALCTT + NADPH => NADP + 2,3-Dihydroxy-isovalerate  (cytosol)
   Genes: CP001820_1_1437
   KEGG R03051; MetaNetX MNXR107913

7. 2,3-Dihydroxy-3-methylbutanoate hydro-lyase (rxn00898_c0), EC 4.2.1.9
   2,3-Dihydroxy-isovalerate => H2O + 3-Methyl-2-oxobutanoate  (cytosol)
   Genes: CP001820_1_1442
   KEGG R01209; MetaNetX MNXR106867

8. L-Valine:2-oxoglutarate aminotransferase (rxn00903_c0), EC 2.6.1.42
   2-Oxoglutarate + L-Valine <=> L-Glutamate + 3-Methyl-2-oxobutanoate  (cytosol)
   Genes: CP001820_1_746
   KEGG R01214; MetaNetX MNXR96230

9. L-Leucine:2-oxoglutarate aminotransferase (rxn00806_c0), EC 2.6.1.42
   2-Oxoglutarate + L-Leucine <=> L-Glutamate + 4MOP  (cytosol)
   Genes: CP001820_1_746
   KEGG R01090; MetaNetX MNXR96229

10. L-Isoleucine:2-oxoglutarate aminotransferase (rxn01575_c0), EC 2.6.1.42
   2-Oxoglutarate + L-Isoleucine <=> L-Glutamate + 3MOP  (cytosol)
   Genes: CP001820_1_746
   KEGG R02199; MetaNetX MNXR96228

11. (R)-2,3-Dihydroxy-3-methylbutanoate:NADP+ oxidoreductase (isomerizing) (rxn03068_c0), EC 1.1.1.86
   NADP + 2,3-Dihydroxy-isovalerate <=> H+ + NADPH + 2-Oxo-3-hydroxyisovalerate  (cytosol)
   Genes: CP001820_1_1437

12. (S)-2-Acetolactate methylmutase (rxn15511_c0), EC 1.1.1.86
   (2S)-2-hydroxy-2-methyl-3-oxobutanoate <=> 2-Oxo-3-hydroxyisovalerate  (cytosol)
   Genes: CP001820_1_1437

13. pyruvate:2-oxobutanoate acetaldehydetransferase (decarboxylating) (rxn08043_c0), EC 2.2.1.6
   H+ + Pyruvate + 2-Oxobutyrate => CO2 + 2-Aceto-2-hydroxybutanoate  (cytosol)
   Genes: CP001820_1_1314 or CP001820_1_1440 or CP001820_1_956

14. (S)-2-Aceto-2-hydroxybutanoate:NADP+ oxidoreductase (isomerizing) (rxn03436_c0), EC 1.1.1.86
   2-Aceto-2-hydroxybutanoate <=> (R)-3-Hydroxy-3-methyl-2-oxopentanoate  (cytosol)
   Genes: CP001820_1_1437

15. (R)-2,3-Dihydroxy-3-methylpentanoate:NADP+ oxidoreductase (isomerizing) (rxn03435_c0), EC 1.1.1.86
   NADP + 2,3-Dihydroxy-3-methylvalerate <=> H+ + NADPH + (R)-3-Hydroxy-3-methyl-2-oxopentanoate  (cytosol)
   Genes: CP001820_1_1437

16. ketol-acid reductoisomerase (2-Acetolactate) (rxn08764_c0), EC 1.1.1.86
   H+ + NADPH + 2-Aceto-2-hydroxybutanoate <=> NADP + 2,3-Dihydroxy-3-methylvalerate  (cytosol)
   Genes: CP001820_1_1437

17. (R)-2,3-Dihydroxy-3-methylpentanoate hydro-lyase (rxn03437_c0), EC 4.2.1.9
   2,3-Dihydroxy-3-methylvalerate => H2O + 3MOP  (cytosol)
   Genes: CP001820_1_1442

18. dihydroxy-acid dehydratase (2,3-dihydroxy-3-methylpentanoate) (rxn09889_c0), EC 4.2.1.9
   2,3-Dihydroxy-3-methylvalerate => H2O + (R)-2-Oxo-3-methylpentanoate  (cytosol)
   Genes: CP001820_1_1442

19. pyruvate:pyruvate acetaldehydetransferase (decarboxylating) (rxn15021_c0), EC 2.2.1.6
   H+ + 2 Pyruvate => CO2 + (2S)-2-hydroxy-2-methyl-3-oxobutanoate  (cytosol)
   Genes: CP001820_1_1314 or CP001820_1_1440 or CP001820_1_956

20. (R)-2,3-Dihydroxy-3-methylbutanoate:NADP+ oxidoreductase (isomerizing) (rxn15466_c0), EC 1.1.1.86
   NADP + (2R)-2,3-dihydroxy-3-methylbutanoate <=> H+ + NADPH + (2S)-2-hydroxy-2-methyl-3-oxobutanoate  (cytosol)
   Genes: CP001820_1_1437

21. (S)-2-Acetolactate pyruvate-lyase (carboxylating) (rxn15491_c0), EC 2.2.1.6
   TPP + (2S)-2-hydroxy-2-methyl-3-oxobutanoate <=> Pyruvate + 2-Hydroxyethyl-ThPP  (cytosol)
   Genes: CP001820_1_1314 or CP001820_1_1440 or CP001820_1_956

22. (R)-2,3-Dihydroxy-3-methylbutanoate hydro-lyase (rxn15467_c0), EC 4.2.1.9
   (2R)-2,3-dihydroxy-3-methylbutanoate => H2O + 3-Methyl-2-oxobutanoate  (cytosol)
   Genes: CP001820_1_1442

Genes: CP001820_1_1314, CP001820_1_1440, CP001820_1_956, CP001820_1_1241, CP001820_1_397, CP001820_1_753, CP001820_1_746, CP001820_1_1442, CP001820_1_1437